# Cardiolipin Biosynthesis CL(i-13:0/16:0/i-17:0/a-25:0) (PW237317)

Organism: Homo sapiens
Category: Metabolic

## Description
Cardiolipin (CL) is an important component of the inner mitochondrial membrane where it constitutes about 20% of the total lipid composition. It is essential for the optimal function of numerous enzymes that are involved in mitochondrial energy metabolism (Wikipedia). Cardiolipin biosynthesis occurs mainly in the mitochondria, but there also exists an alternative synthesis route for CDP-diacylglycerol that takes place in the endoplasmic reticulum. This second route may supplement this pathway. All membrane-localized enzymes are coloured dark green in the image. First, dihydroxyacetone phosphate (or glycerone phosphate) from glycolysis is used by the cytosolic enzyme glycerol-3-phosphate dehydrogenase [NAD(+)] to synthesize sn-glycerol 3-phosphate. Second, the mitochondrial outer membrane enzyme glycerol-3-phosphate acyltransferase esterifies an acyl-group to the sn-1 position of sn-glycerol 3-phosphate to form 1-acyl-sn-glycerol 3-phosphate (lysophosphatidic acid or LPA). Third, the enzyme 1-acyl-sn-glycerol-3-phosphate acyltransferase converts LPA into phosphatidic acid (PA or 1,2-diacyl-sn-glycerol 3-phosphate) by esterifying an acyl-group to the sn-2 position of the glycerol backbone. PA is then transferred to the inner mitochondrial membrane to continue cardiolipin synthesis. Fourth, magnesium-dependent phosphatidate cytidylyltransferase catalyzes the conversion of PA into CDP-diacylglycerol. Fifth, CDP-diacylglycerol--glycerol-3-phosphate 3-phosphatidyltransferase synthesizes phosphatidylglycerophosphate (PGP). Sixth, phosphatidylglycerophosphatase and protein-tyrosine phosphatase dephosphorylates PGP to form phosphatidylglycerol (PG). Last, cardiolipin synthase catalyzes the synthesis of cardiolipin by transferring a phosphatidyl group from a second CDP-diacylglycerol to PG. It requires a divalent metal cation cofactor.

## Proteins
Glycerol-3-phosphate dehydrogenase [NAD(+)], cytoplasmic (GPD1, P21695); 1-Acyl-sn-glycerol-3-phosphate acyltransferase epsilon (AGPAT5, Q9NUQ2); Phosphatidate cytidylyltransferase 2 (CDS2, O95674); CDP-diacylglycerol--glycerol-3-phosphate 3-phosphatidyltransferase, mitochondrial (PGS1, Q32NB8); Phosphatidylglycerophosphatase and protein-tyrosine phosphatase 1 (PTPMT1, Q8WUK0); Cardiolipin synthase (CRLS1, Q9UJA2); Glycerol-3-phosphate acyltransferase

## Genes in the diagram
GPAM

## Metabolites
CDP-DG(i-17:0/a-25:0); Coenzyme A; Cytidine monophosphate; Cytidine triphosphate; Dihydroxyacetone phosphate; Glycerol 3-phosphate; Hydrogen Ion; Isotridecanoyl-CoA; LysoPA(i-13:0/0:0); NAD; NADH; PG(16:0/16:0); Phosphate; Pyrophosphate; Water

## Reactions among these elements
1. Dihydroxyacetone phosphate + NADH => Glycerol 3-phosphate + NAD; catalysed by Glycerol-3-phosphate dehydrogenase [NAD(+)], cytoplasmic (GPD1)
2. Isotridecanoyl-CoA + Glycerol 3-phosphate => Coenzyme A + LysoPA(i-13:0/0:0); catalysed by Glycerol-3-phosphate acyltransferase (GPAM)

## References
PMID 16678169, PMID 21173190, PMID 22409430, PMID 18238778, PMID 16460752